KBase model GCF_000626675.1: Nicotinate and nicotinamide metabolism
Organism: Corynebacterium glyciniphilum AJ 3170
12 reactions and 10 genes.
The model file names no subsystems; reactions are grouped by the subsystem or pathway that their identifiers have in BiGG, VMH, KEGG or MetaCyc, so a group may be only a fragment of its pathway.

reaction | equation | compartment | EC | gene rule | PMID
N-Ribosylnicotinamide:orthophosphate ribosyltransferase | Phosphate + N-Ribosylnicotinamide <-> H+ + Nicotinamide + Ribose 1-phosphate | cytosol | 2.4.2.1 | CGLY_RS04400 | -
Nicotinamide amidohydrolase | H2O + Nicotinamide -> NH3 + Niacin | cytosol | 3.5.1.19, 3.5.1.4 | CGLY_RS06195 | -
Nicotinate D-ribonucleoside:orthophosphate ribosyltransferase | Phosphate + Nicotinate D-ribonucleoside <-> H+ + Niacin + Ribose 1-phosphate | cytosol | 2.4.2.1 | CGLY_RS04400 | -
Nicotinate D-ribonucleotide:diphosphate phosphoribosyltransferase | PPi + Nicotinate ribonucleotide <-> PRPP + Niacin | cytosol | 2.4.2.11 | CGLY_RS12465 | -
Nicotinate-nucleotide:pyrophosphate phosphoribosyltransferase (carboxylating) | H+ + PRPP + Quinolinate -> CO2 + PPi + Nicotinate ribonucleotide | cytosol | 2.4.2.19 | CGLY_RS09680 | -
ATP:nicotinamide-nucleotide adenylyltransferase | ATP + Nicotinate ribonucleotide <-> PPi + Deamido-NAD | cytosol | 2.7.7.1, 2.7.7.18 | CGLY_RS11475 | -
Deamido-NAD+:L-glutamine amido-ligase (AMP-forming) | H2O + ATP + L-Glutamine + Deamido-NAD -> NAD + PPi + AMP + L-Glutamate + 2 H+ | cytosol | 6.3.5.1 | CGLY_RS02420 | -
deamido-NAD+:ammonia ligase (AMP-forming) | ATP + NH3 + Deamido-NAD -> NAD + PPi + AMP + 2 H+ | cytosol | 6.3.1.5, 6.3.5.1 | CGLY_RS02420 | -
NADPH:NAD+ oxidoreductase (B-specific) | NAD + NADPH <-> NADH + NADP | cytosol | 1.6.1.1, 1.6.1.2, 1.6.1.3 | CGLY_RS06905 or CGLY_RS06910 | -
ATP:NAD+ 2'-phosphotransferase | ATP + NAD <-> NADP + ADP + H+ | cytosol | 2.7.1.23 | CGLY_RS09255 | -
L-aspartate:oxygen oxidoreductase | O2 + L-Aspartate -> H2O2 + H+ + Iminoaspartate | cytosol | 1.4.3.16 | - | -
glycerone phosphate:iminosuccinate alkyltransferase (cyclizing) | Glycerone-phosphate + Iminoaspartate -> 2 H2O + Phosphate + Quinolinate | cytosol | 2.5.1.72 | CGLY_RS09685 | -

Genes: CGLY_RS09685, CGLY_RS02420, CGLY_RS09680, CGLY_RS06195, CGLY_RS11475, CGLY_RS04400, CGLY_RS06905, CGLY_RS06910, CGLY_RS12465, CGLY_RS09255